One subsystem of AGORA2 Cutibacterium acnes 6609, a genome-scale metabolic model of Cutibacterium acnes 6609, version 2.01: 3 reactions and 3 genes.

- 1,2-Dehydroreticulinium + NADPH ⇌ NADP+ + (R)-Reticuline in the cytosol. (R)-reticuline:NADP+ oxidoreductase, encoded by WP_002516174.1.
- S-Adenosyl-L-methionine + Phospholipid olefinic fatty acid ⇌ S-Adenosyl-L-homocysteine + H+ + Phospholipid methylene fatty acid in the cytosol. S-Adenosyl-L-methionine:unsaturated-phospholipid methyltransferase, encoded by TIB1ST10_RS09790.
- S-Adenosyl-L-methionine + Myricetin ⇌ S-Adenosyl-L-homocysteine + H+ + 3-O-Methylmyricetin in the cytosol. S-adenosyl-L-methionine:myricetin O-methyltransferase, encoded by WP_002524506.1.

Genes: WP_002516174.1, TIB1ST10_RS09790, WP_002524506.1

Subsystem: Isoquinoline alkaloid biosynthesis